One subsystem of BiGGr 562_64249, a genome-scale metabolic model of Escherichia coli (genome 562.64249): 24 reactions and 24 genes.
The model file names no subsystems; reactions are grouped by the subsystem or pathway that their identifiers have in BiGG, VMH, KEGG or MetaCyc, so a group may be only a fragment of its pathway.

reaction | equation | compartment | EC | gene rule | PMID
3-deoxy-D-arabino-heptulosonate 7-phosphate synthetase | D-erythrose 4-phosphate(2-) + H2O + phosphonatoenolpyruvate => 7-phospho-2-dehydro-3-deoxy-D-arabino-heptonate + phosphate | cytosol | 2.5.1.54 | PAGKAEPF_02132 or PAGKAEPF_04684 or PAGKAEPF_01167 | -
3-dehydroquinate synthase | 7-phospho-2-dehydro-3-deoxy-D-arabino-heptonate => 3-dehydroquinate + phosphate | cytosol | 4.2.3.4 | PAGKAEPF_02906 | -
3-dehydroquinate dehydratase, irreversible | 3-dehydroquinate => 3-dehydroshikimate + H2O | cytosol | 4.2.1.10 | PAGKAEPF_01155 | -
shikimate dehydrogenase | 3-dehydroshikimate + hydron + NADPH(4-) <=> NADP(3-) + shikimate | cytosol | 1.1.1.25, 1.1.1.282 | PAGKAEPF_02796 or PAGKAEPF_01154 | -
Quinate dehydrogenase (NADP) | NADP(3-) + (-)-quinic acid => 3-dehydroquinate + 2 hydron + NADPH(4-) | cytosol | - | PAGKAEPF_01154 | -
indole-3-glycerol-phosphate synthase | 1-(2-carboxylatophenylamino)-1-deoxy-D-ribulose 5-phosphate(3-) + hydron => (1S,2R)-1-C-(indol-3-yl)glycerol 3-phosphate(2-) + CO2 + H2O | cytosol | 4.1.1.48 | PAGKAEPF_00750 | -
tryptophan synthase (indoleglycerol phosphate) | (1S,2R)-1-C-(indol-3-yl)glycerol 3-phosphate(2-) => glyceraldehyde 3-phosphate(2-) + 3H-indole | cytosol | 4.1.2.8, 4.2.1.20 | PAGKAEPF_00748 and PAGKAEPF_00749 | -
Tryptophanase (L-tryptophan) | H2O + L-tryptophan zwitterion <=> 3H-indole + ammonium + pyruvate | cytosol | 4.1.99.1 | PAGKAEPF_03258 | -
tryptophan synthase (indole) | 3H-indole + L-serine => H2O + L-tryptophan zwitterion | cytosol | 4.2.1.122, 4.2.1.20 | PAGKAEPF_00748 and PAGKAEPF_00749 | -
tryptophan synthase (indoleglycerol phosphate) | (1S,2R)-1-C-(indol-3-yl)glycerol 3-phosphate(2-) + L-serine => glyceraldehyde 3-phosphate(2-) + H2O + L-tryptophan zwitterion | cytosol | 4.2.1.20 | PAGKAEPF_00748 and PAGKAEPF_00749 | -
prephenate dehydratase | hydron + prephenate(2-) => CO2 + H2O + keto-phenylpyruvate | cytosol | 4.2.1.51, 4.2.1.91 | PAGKAEPF_02130 | -
phenylalanine transaminase | 2-oxoglutarate(2-) + L-phenylalanine zwitterion <=> L-glutamate(1-) + keto-phenylpyruvate | cytosol | 2.6.1.1, 2.6.1.5, 2.6.1.57 | PAGKAEPF_03633 or PAGKAEPF_00439 or PAGKAEPF_03319 | -
tyrosine transaminase | 2-oxoglutarate(2-) + L-tyrosine <=> 3-(4-hydroxyphenyl)pyruvate + L-glutamate(1-) | cytosol | 2.6.1.1, 2.6.1.5, 2.6.1.57 | PAGKAEPF_03633 or PAGKAEPF_00439 or PAGKAEPF_03319 | -
shikimate kinase | ATP(4-) + shikimate => ADP(3-) + hydron + 3-phosphonatoshikimate(3-) | cytosol | 2.7.1.71 | PAGKAEPF_02907 or PAGKAEPF_04348 | -
3-phosphoshikimate 1-carboxyvinyltransferase | phosphonatoenolpyruvate + 3-phosphonatoshikimate(3-) <=> 5-O-(1-carboxylatovinyl)-3-phosphonatoshikimate + phosphate | cytosol | 2.5.1.19 | PAGKAEPF_00419 | -
chorismate synthase | 5-O-(1-carboxylatovinyl)-3-phosphonatoshikimate => chorismate(2-) + phosphate | cytosol | 4.2.3.5 | PAGKAEPF_01827 | -
anthranilate synthase | chorismate(2-) + L-glutamine => anthranilate + L-glutamate(1-) + hydron + pyruvate | cytosol | 4.1.3.27 | PAGKAEPF_00751 and PAGKAEPF_00752 | -
anthranilate phosphoribosyltransferase | anthranilate + 5-O-phosphonato-alpha-D-ribofuranosyl diphosphate(5-) => diphosphate(3-) + N-(5-phosphonato-beta-D-ribosyl)anthranilate | cytosol | 2.4.2.18 | PAGKAEPF_00751 | -
phosphoribosylanthranilate isomerase (irreversible) | N-(5-phosphonato-beta-D-ribosyl)anthranilate => 1-(2-carboxylatophenylamino)-1-deoxy-D-ribulose 5-phosphate(3-) | cytosol | 5.3.1.24 | PAGKAEPF_00750 | -
acetyl-CoA:anthranilate acetyltransferase | acetyl-CoA(4-) + anthranilate => N-acetylanthranilate + coenzyme A(4-) | cytosol | - | PAGKAEPF_00919 | -
chorismate mutase | chorismate(2-) => prephenate(2-) | cytosol | 5.4.99.5 | PAGKAEPF_02130 or PAGKAEPF_02131 | -
prephenate dehydrogenase | NAD(1-) + prephenate(2-) => 3-(4-hydroxyphenyl)pyruvate + CO2 + NADH(2-) | cytosol | 1.3.1.12 | PAGKAEPF_02131 | -
phospho-L-tyrosine phosphatase (periplasmic) | H2O + O(4)-phosphonatotyrosine(2-) => phosphate + L-tyrosine | periplasm | - | PAGKAEPF_03635 | -
Quinate dehydrogenase | NAD(1-) + (-)-quinic acid => 3-dehydroquinate + 2 hydron + NADH(2-) | cytosol | 1.1.1.24, 1.1.1.282 | PAGKAEPF_01154 | -

Subsystem: Tyrosine, Tryptophan, and Phenylalanine Metabolism